One subsystem of Roseibium_suaedae (AuReMe/HoloInteract), a genome-scale metabolic model of Roseibium suaedae: 3 reactions and 3 genes.

- S-adenosyl-L-methionine + 2-methoxy-6-all trans-octaprenyl-1,4-benzoquinol => H+ + S-adenosyl-L-homocysteine + 6-methoxy-3-methyl-2-all-trans-octaprenyl-1,4-benzoquinol in the cytosol. bifunctional demethylmenaquinone methyltransferase/2-methoxy-6-polyprenyl-1,4-benzoquinol methylase UbiE, encoded by BUA94_RS00455.
- all-trans-octaprenyl diphosphate + 4-Hydroxybenzoate => 4-hydroxy-3-octaprenylbenzoate + diphosphate in the cytosol. 4-hydroxybenzoate octaprenyltransferase, encoded by BUA94_RS03105.
- S-adenosyl-L-methionine + 3-demethylubiquinol-8 => H+ + ubiquinol-8 + S-adenosyl-L-homocysteine in the cytosol. bifunctional 2-polyprenyl-6-hydroxyphenol methylase/3-demethylubiquinol 3-O-methyltransferase UbiG, encoded by BUA94_RS18890.

Genes: BUA94_RS00455, BUA94_RS03105, BUA94_RS18890

Subsystem: ubiquinol-8 biosynthesis (eukaryotic)